A KEGG organism pathway
Organism: Micrococcus porci (Prokaryotes > Bacteria > Actinomycetota > Micrococcus)
Projected from a reference pathway through KEGG orthologs, so not all of it need apply to this organism.

Reaction sequence 1
(1) alpha-D-Glucose => alpha-D-Glucose 6-phosphate. ATP + alpha-D-Glucose <=> ADP + alpha-D-Glucose 6-phosphate (R01786, EC 2.7.1.2). Catalysed by glucokinase: KW076_07120. Alternatively: Polyphosphate + alpha-D-Glucose <=> Polyphosphate + alpha-D-Glucose 6-phosphate (R02189, EC 2.7.1.63). Catalysed by polyphosphate glucokinase: KW076_07280.
(2) alpha-D-Glucose 6-phosphate <=> D-Fructose 6-phosphate (R13199, EC 5.3.1.9). Catalysed by glucose-6-phosphate isomerase: KW076_08325.
(3) D-Fructose 6-phosphate => D-Fructose 1,6-bisphosphate. ATP + D-Fructose 6-phosphate <=> ADP + D-Fructose 1,6-bisphosphate (R00756, EC 2.7.1.11). Catalysed by ATP-dependent phosphofructokinase / diphosphate-dependent phosphofructokinase: KW076_05350.
(4) D-Fructose 1,6-bisphosphate <=> Glycerone phosphate + D-Glyceraldehyde 3-phosphate (R01068, EC 4.1.2.13). Catalysed by fructose-bisphosphate aldolase, class II: fbaA (KW076_00875).
(5) Glycerone phosphate <=> D-Glyceraldehyde 3-phosphate. D-Glyceraldehyde 3-phosphate <=> Glycerone phosphate (R01015, EC 5.3.1.1). Catalysed by triosephosphate isomerase (TIM): tpiA (KW076_08345).
(6) D-Glyceraldehyde 3-phosphate <=> 3-Phospho-D-glyceroyl phosphate. D-Glyceraldehyde 3-phosphate + Orthophosphate + NAD+ <=> 3-Phospho-D-glyceroyl phosphate + NADH + H+ (R01061, EC 1.2.1.12, 1.2.1.59). Catalysed by glyceraldehyde 3-phosphate dehydrogenase (phosphorylating): gap (KW076_08355), KW076_09520; glyceraldehyde-3-phosphate dehydrogenase (NAD(P)+) (phosphorylating): KW076_11020. Alternatively: D-Glyceraldehyde 3-phosphate + Orthophosphate + NADP+ <=> 3-Phospho-D-glyceroyl phosphate + NADPH + H+ (R01063, EC 1.2.1.59). Catalysed by glyceraldehyde-3-phosphate dehydrogenase (NAD(P)+) (phosphorylating): KW076_11020.
(7) 3-Phospho-D-glyceroyl phosphate <=> 3-Phospho-D-glycerate. ATP + 3-Phospho-D-glycerate <=> ADP + 3-Phospho-D-glyceroyl phosphate (R01512, EC 2.7.2.3). Catalysed by phosphoglycerate kinase: KW076_08350.
(8) 3-Phospho-D-glycerate <=> 2-Phospho-D-glycerate. 2-Phospho-D-glycerate <=> 3-Phospho-D-glycerate (R01518, EC 5.4.2.11). Catalysed by 2,3-bisphosphoglycerate-dependent phosphoglycerate mutase: KW076_00070, KW076_03450.
(9) 2-Phospho-D-glycerate <=> Phosphoenolpyruvate. 2-Phospho-D-glycerate <=> Phosphoenolpyruvate + H2O (R00658, EC 4.2.1.11). Catalysed by enolase 1/2/3: eno (KW076_03430), eno (KW076_11920).
(10) Phosphoenolpyruvate => Pyruvate. ATP + Pyruvate <=> ADP + Phosphoenolpyruvate (R00200, EC 2.7.1.40). Catalysed by pyruvate kinase: KW076_06410, pyk (KW076_08515).

Reaction sequence 2
(1) Acetyl-CoA + Oxaloacetate <=> Citrate. Citrate + CoA <=> Acetyl-CoA + H2O + Oxaloacetate (R00351, EC 2.3.3.1, 2.3.3.5). Catalysed by citrate synthase: KW076_06325; 2-methylcitrate synthase: KW076_06995.
(2) Citrate => Isocitrate. Citrate <=> cis-Aconitate + H2O (R01325, EC 4.2.1.3). Catalysed by aconitate hydratase A / 2-methylisocitrate dehydratase: acnA (KW076_07510). Then: Isocitrate <=> cis-Aconitate + H2O (R01900, EC 4.2.1.3). Catalysed by aconitate hydratase A / 2-methylisocitrate dehydratase: acnA. Alternatively: Citrate <=> Isocitrate (R01324, EC 4.2.1.3). Catalysed by aconitate hydratase A / 2-methylisocitrate dehydratase: acnA.
(3) Isocitrate => 2-Oxoglutarate. Isocitrate + NADP+ <=> Oxalosuccinate + NADPH + H+ (R01899, EC 1.1.1.42). Catalysed by isocitrate dehydrogenase: KW076_12135. Then: Oxalosuccinate <=> 2-Oxoglutarate + CO2 (R00268, EC 1.1.1.42). Catalysed by isocitrate dehydrogenase: KW076_12135. Alternatively: Isocitrate + NADP+ <=> 2-Oxoglutarate + CO2 + NADPH + H+ (R00267, EC 1.1.1.42). Catalysed by isocitrate dehydrogenase: KW076_12135.
(4) 2-Oxoglutarate + Enzyme N6-(lipoyl)lysine => [Dihydrolipoyllysine-residue succinyltransferase] S-succinyldihydrolipoyllysine. 2-Oxoglutarate + Thiamin diphosphate <=> 3-Carboxy-1-hydroxypropyl-ThPP + CO2 (R00621, EC 1.2.4.2). Catalysed by multifunctional 2-oxoglutarate metabolism enzyme: KW076_10405. Then: 3-Carboxy-1-hydroxypropyl-ThPP + Enzyme N6-(lipoyl)lysine <=> [Dihydrolipoyllysine-residue succinyltransferase] S-succinyldihydrolipoyllysine + Thiamin diphosphate (R03316, EC 1.2.4.2). Catalysed by multifunctional 2-oxoglutarate metabolism enzyme: KW076_10405. Alternatively: 2-Oxoglutarate + Enzyme N6-(lipoyl)lysine <=> [Dihydrolipoyllysine-residue succinyltransferase] S-succinyldihydrolipoyllysine + CO2 (R01700, EC 1.2.4.2). Catalysed by multifunctional 2-oxoglutarate metabolism enzyme: KW076_10405.
(5) [Dihydrolipoyllysine-residue succinyltransferase] S-succinyldihydrolipoyllysine => Succinyl-CoA + Enzyme N6-(dihydrolipoyl)lysine. Succinyl-CoA + Enzyme N6-(dihydrolipoyl)lysine <=> CoA + [Dihydrolipoyllysine-residue succinyltransferase] S-succinyldihydrolipoyllysine (R02570, EC 2.3.1.61). Catalysed by multifunctional 2-oxoglutarate metabolism enzyme: KW076_10405.
(6) Enzyme N6-(dihydrolipoyl)lysine => Enzyme N6-(lipoyl)lysine. Enzyme N6-(dihydrolipoyl)lysine + NAD+ <=> Enzyme N6-(lipoyl)lysine + NADH + H+ (R07618, EC 1.8.1.4). Catalysed by dihydrolipoyl dehydrogenase: lpdA (KW076_07355).
(7) Succinyl-CoA <=> Succinate. ATP + Succinate + CoA <=> ADP + Orthophosphate + Succinyl-CoA (R00405, EC 6.2.1.5). Catalysed by succinyl-CoA synthetase alpha subunit: sucD (KW076_12270); succinyl-CoA synthetase beta subunit: sucC (KW076_12275). Alternatively: Succinyl-CoA + Acetate <=> Acetyl-CoA + Succinate (R10343, EC 2.8.3.18). Catalysed by succinyl-CoA:acetate CoA-transferase: KW076_06050.
(8) Succinate <=> Fumarate. Quinone + Succinate <=> Hydroquinone + Fumarate (R02164, EC 1.3.5.1). Catalysed by succinate dehydrogenase flavoprotein subunit: sdhA (KW076_11990); succinate dehydrogenase iron-sulfur subunit: KW076_11995; succinate dehydrogenase cytochrome b subunit: sdhC (KW076_11980); succinate dehydrogenase membrane anchor subunit: KW076_11985.
(9) Fumarate <=> (S)-Malate. (S)-Malate <=> Fumarate + H2O (R01082, EC 4.2.1.2). Catalysed by fumarate hydratase, class II: KW076_11820.
(10) (S)-Malate => Oxaloacetate. (S)-Malate + NAD+ <=> Oxaloacetate + NADH + H+ (R00342, EC 1.1.1.37). Catalysed by malate dehydrogenase: KW076_01495. Alternatively: (S)-Malate + Quinone <=> Oxaloacetate + Hydroquinone (R00361, EC 1.1.5.4). Catalysed by malate dehydrogenase (quinone): KW076_10055.

Reaction sequence 3 (genes listed for only part of it)
(1) Oxaloacetate + Propanoyl-CoA <=> 2-Methylcitrate. 2-Methylcitrate + CoA <=> Propanoyl-CoA + Oxaloacetate + H2O (R00931, EC 2.3.3.5). Catalysed by 2-methylcitrate synthase: KW076_06995.
(2) 2-Methylcitrate => 2-Methyl-trans-aconitate. Reaction R11263. No gene is listed for this step.
(3) 2-Methyl-trans-aconitate => (Z)-But-2-ene-1,2,3-tricarboxylate. Reaction R11264. No gene is listed for this step.
  Alternative to steps 2-3: 2-Methylcitrate => (Z)-But-2-ene-1,2,3-tricarboxylate. 2-Methylcitrate <=> (Z)-But-2-ene-1,2,3-tricarboxylate + H2O (R04424, EC 4.2.1.79). Catalysed by 2-methylcitrate dehydratase: KW076_07005.
(4) (Z)-But-2-ene-1,2,3-tricarboxylate <=> (2S,3R)-3-Hydroxybutane-1,2,3-tricarboxylate. (2S,3R)-3-Hydroxybutane-1,2,3-tricarboxylate <=> (Z)-But-2-ene-1,2,3-tricarboxylate + H2O (R04425, EC 4.2.1.99). Catalysed by aconitate hydratase A / 2-methylisocitrate dehydratase: acnA.
(5) (2S,3R)-3-Hydroxybutane-1,2,3-tricarboxylate <=> Succinate. (2S,3R)-3-Hydroxybutane-1,2,3-tricarboxylate <=> Pyruvate + Succinate (R00409, EC 4.1.3.30). Catalysed by isocitrate/methylisocitrate lyase: aceA (KW076_04135); methylisocitrate lyase: prpB (KW076_07000).
(6) Succinate <=> Fumarate. Reaction R02164 (sdhA, KW076_11995, sdhC, KW076_11985), as in step 8 of reaction sequence 2.
(7) Fumarate <=> (S)-Malate. Reaction R01082 (KW076_11820), as in step 9 of reaction sequence 2.
(8) (S)-Malate => Oxaloacetate. Reaction R00342 (KW076_01495), as in step 10 of reaction sequence 2. Alternatively: Reaction R00361 (KW076_10055), as in step 10 of reaction sequence 2.

Reaction sequence 4
(1) D-Fructose 6-phosphate + D-Glyceraldehyde 3-phosphate <=> D-Erythrose 4-phosphate + D-Xylulose 5-phosphate (R01067, EC 2.2.1.1). Catalysed by transketolase: tkt (KW076_08315).
(2) D-Erythrose 4-phosphate + D-Fructose 6-phosphate <=> Sedoheptulose 7-phosphate + D-Glyceraldehyde 3-phosphate. Sedoheptulose 7-phosphate + D-Glyceraldehyde 3-phosphate <=> D-Erythrose 4-phosphate + D-Fructose 6-phosphate (R08575, EC 2.2.1.2). Catalysed by transaldolase: tal (KW076_08320).
(3) Sedoheptulose 7-phosphate + D-Glyceraldehyde 3-phosphate <=> D-Ribose 5-phosphate + D-Xylulose 5-phosphate (R01641, EC 2.2.1.1). Catalysed by transketolase: tkt.
(4) D-Xylulose 5-phosphate <=> D-Ribulose 5-phosphate. D-Ribulose 5-phosphate <=> D-Xylulose 5-phosphate (R01529, EC 5.1.3.1). Catalysed by ribulose-phosphate 3-epimerase: rpe (KW076_08620).
(5) D-Ribulose 5-phosphate <=> D-Ribose 5-phosphate. D-Ribose 5-phosphate <=> D-Ribulose 5-phosphate (R01056, EC 5.3.1.6). Catalysed by ribose 5-phosphate isomerase B: KW076_09370.

Reaction sequence 5
(1) Acetyl-CoA + Oxaloacetate <=> Citrate. Reaction R00351 (KW076_06325, KW076_06995), as in step 1 of reaction sequence 2.
(2) Citrate => cis-Aconitate. Reaction R01325 (acnA), as in step 2 of reaction sequence 2.
(3) cis-Aconitate => Isocitrate. Reaction R01900 (acnA), as in step 2 of reaction sequence 2.
(4) Isocitrate => Glyoxylate. Isocitrate <=> Succinate + Glyoxylate (R00479, EC 4.1.3.1). Catalysed by isocitrate/methylisocitrate lyase: aceA.
(5) Acetyl-CoA + Glyoxylate <=> (S)-Malate. (S)-Malate + CoA <=> Acetyl-CoA + H2O + Glyoxylate (R00472, EC 2.3.3.9). Catalysed by malate synthase: aceB (KW076_04130).
(6) (S)-Malate <=> Oxaloacetate. Reaction R00342 (KW076_01495), as in step 10 of reaction sequence 2.

Reaction sequence 6
(1) Glycine + Lipoylprotein <=> [Protein]-S8-aminomethyldihydrolipoyllysine + CO2 (R03425, EC 1.4.4.2). Catalysed by glycine cleavage system P protein (glycine dehydrogenase): gcvP (KW076_00415).
(2) [Protein]-S8-aminomethyldihydrolipoyllysine + Tetrahydrofolate <=> Dihydrolipoylprotein + 5,10-Methylenetetrahydrofolate + Ammonia (R04125, EC 2.1.2.10). Catalysed by glycine cleavage system T protein (aminomethyltransferase): gcvT (KW076_00410).
(3) Dihydrolipoylprotein => Lipoylprotein. Dihydrolipoylprotein + NAD+ <=> Lipoylprotein + NADH + H+ (R03815, EC 1.8.1.4). Catalysed by dihydrolipoyl dehydrogenase: lpdA.
(4) From the substrate of step 2: Glycine + Tetrahydrofolate => Ammonia + 5,10-Methylenetetrahydrofolate. Glycine + Tetrahydrofolate + NAD+ <=> 5,10-Methylenetetrahydrofolate + Ammonia + CO2 + NADH + H+ (R01221, EC 1.4.1.27). Catalysed by glycine cleavage system P protein (glycine dehydrogenase): gcvP; dihydrolipoyl dehydrogenase: lpdA; glycine cleavage system T protein (aminomethyltransferase): gcvT; glycine cleavage system H protein: gcvH (KW076_07080).

Reaction sequence 7
(1) 3-Phospho-D-glycerate => 3-Phosphonooxypyruvate. 3-Phospho-D-glycerate + NAD+ <=> 3-Phosphonooxypyruvate + NADH + H+ (R01513, EC 1.1.1.95). Catalysed by D-3-phosphoglycerate dehydrogenase / 2-oxoglutarate reductase: serA (KW076_10005).
(2) 3-Phosphonooxypyruvate => O-Phospho-L-serine. O-Phospho-L-serine + 2-Oxoglutarate <=> 3-Phosphonooxypyruvate + L-Glutamate (R04173, EC 2.6.1.52). Catalysed by phosphoserine aminotransferase: serC (KW076_12310).
(3) O-Phospho-L-serine => L-Serine. O-Phospho-L-serine + H2O <=> L-Serine + Orthophosphate (R00582, EC 3.1.3.3). Catalysed by phosphoserine phosphatase: serB (KW076_08230); phosphoserine phosphatase: KW076_09090.

Reaction sequence 8
(1) L-Serine => O-Acetyl-L-serine. L-Serine + Acetyl-CoA <=> O-Acetyl-L-serine + CoA (R00586, EC 2.3.1.30). Catalysed by serine O-acetyltransferase: cysE (KW076_09565).
(2) O-Acetyl-L-serine + Hydrogen sulfide => L-Cysteine. O-Acetyl-L-serine + Hydrogen sulfide <=> L-Cysteine + Acetate (R00897, EC 2.5.1.47). Catalysed by cysteine synthase: cysK (KW076_09560).

Reaction sequence 9
(1) Acetyl-CoA <=> Acetyl phosphate. Acetyl-CoA + Orthophosphate <=> CoA + Acetyl phosphate (R00230, EC 2.3.1.8). Catalysed by phosphate acetyltransferase: pta (KW076_01000).
(2) Acetyl phosphate <=> Acetate. ATP + Acetate <=> ADP + Acetyl phosphate (R00315, EC 2.7.2.1). Catalysed by acetate kinase: KW076_01005.

Reaction sequence 10 (genes listed for only part of it)
(1) CO2 + D-Ribulose 1,5-bisphosphate => 3-Phospho-D-glycerate. Reaction R00024. No gene is listed for this step.
(2) 3-Phospho-D-glycerate <=> 3-Phospho-D-glyceroyl phosphate. Reaction R01512 (KW076_08350), as in step 7 of reaction sequence 1.
(3) 3-Phospho-D-glyceroyl phosphate <=> D-Glyceraldehyde 3-phosphate. Reaction R01061 (gap, KW076_09520, KW076_11020), as in step 6 of reaction sequence 1. Alternatively: Reaction R01063 (KW076_11020), as in step 6 of reaction sequence 1.
(4) D-Glyceraldehyde 3-phosphate <=> Glycerone phosphate. Reaction R01015 (tpiA), as in step 5 of reaction sequence 1.
(5) D-Glyceraldehyde 3-phosphate + Glycerone phosphate <=> D-Fructose 1,6-bisphosphate. Reaction R01068 (fbaA), as in step 4 of reaction sequence 1.
(6) D-Fructose 1,6-bisphosphate => D-Fructose 6-phosphate. D-Fructose 1,6-bisphosphate + H2O <=> D-Fructose 6-phosphate + Orthophosphate (R00762, EC 3.1.3.11). Catalysed by fructose-1,6-bisphosphatase II: glpX (KW076_11805).
(7) D-Fructose 6-phosphate + D-Glyceraldehyde 3-phosphate <=> D-Erythrose 4-phosphate + D-Xylulose 5-phosphate. Reaction R01067 (tkt), as in step 1 of reaction sequence 4.
(8) D-Erythrose 4-phosphate + Glycerone phosphate => Sedoheptulose 1,7-bisphosphate. Sedoheptulose 1,7-bisphosphate <=> Glycerone phosphate + D-Erythrose 4-phosphate (R01829, EC 4.1.2.13). Catalysed by fructose-bisphosphate aldolase, class II: fbaA.
(9) From the product of step 7: D-Erythrose 4-phosphate + D-Fructose 6-phosphate <=> Sedoheptulose 7-phosphate + D-Glyceraldehyde 3-phosphate. Reaction R08575 (tal), as in step 2 of reaction sequence 4.
(10) From the product of step 8: Sedoheptulose 1,7-bisphosphate => Sedoheptulose 7-phosphate. Reaction R01845. No gene is listed for this step.
(11) Sedoheptulose 7-phosphate + D-Glyceraldehyde 3-phosphate <=> D-Ribose 5-phosphate + D-Xylulose 5-phosphate. Reaction R01641 (tkt), as in step 3 of reaction sequence 4.
(12) D-Ribose 5-phosphate <=> D-Ribulose 5-phosphate. Reaction R01056 (KW076_09370), as in step 5 of reaction sequence 4.
(13) From the product of step 11: D-Xylulose 5-phosphate <=> D-Ribulose 5-phosphate. Reaction R01529 (rpe), as in step 4 of reaction sequence 4.
(14) D-Ribulose 5-phosphate => D-Ribulose 1,5-bisphosphate. Reaction R01523. No gene is listed for this step.

Reaction sequence 11 (genes listed for only part of it)
(1) beta-D-Glucose 6-phosphate => D-Glucono-1,5-lactone 6-phosphate. beta-D-Glucose 6-phosphate + NADP+ <=> D-Glucono-1,5-lactone 6-phosphate + NADPH + H+ (R02736, EC 1.1.1.363, 1.1.1.49). Catalysed by glucose-6-phosphate 1-dehydrogenase: KW076_05080, zwf (KW076_08330). Alternatively: beta-D-Glucose 6-phosphate + NAD+ <=> D-Glucono-1,5-lactone 6-phosphate + NADH + H+ (R10907, EC 1.1.1.363). Catalysed by glucose-6-phosphate 1-dehydrogenase: KW076_05080, zwf.
(2) D-Glucono-1,5-lactone 6-phosphate => 6-Phospho-D-gluconate. Reaction R02035. No gene is listed for this step.
(3) 6-Phospho-D-gluconate => D-Ribulose 5-phosphate. 6-Phospho-D-gluconate + NADP+ <=> D-Ribulose 5-phosphate + CO2 + NADPH + H+ (R01528, EC 1.1.1.44). Catalysed by 6-phosphogluconate dehydrogenase: gndA (KW076_09570). Alternatively: 6-Phospho-D-gluconate + NAD+ <=> D-Ribulose 5-phosphate + CO2 + NADH + H+ (R10221, EC 1.1.1.343). Catalysed by 6-phosphogluconate dehydrogenase: gndA.
(4) D-Ribulose 5-phosphate <=> D-Xylulose 5-phosphate. Reaction R01529 (rpe), as in step 4 of reaction sequence 4.
(5) From the product of step 3: D-Ribulose 5-phosphate <=> D-Ribose 5-phosphate. Reaction R01056 (KW076_09370), as in step 5 of reaction sequence 4.
(6) D-Ribose 5-phosphate + D-Xylulose 5-phosphate <=> Sedoheptulose 7-phosphate + D-Glyceraldehyde 3-phosphate. Reaction R01641 (tkt), as in step 3 of reaction sequence 4.
(7) Sedoheptulose 7-phosphate + D-Glyceraldehyde 3-phosphate <=> D-Erythrose 4-phosphate + D-Fructose 6-phosphate. Reaction R08575 (tal), as in step 2 of reaction sequence 4.
(8) D-Erythrose 4-phosphate + D-Xylulose 5-phosphate <=> D-Fructose 6-phosphate + D-Glyceraldehyde 3-phosphate. Reaction R01067 (tkt), as in step 1 of reaction sequence 4.
(9) D-Fructose 6-phosphate <=> alpha-D-Glucose 6-phosphate. Reaction R13199 (KW076_08325), as in step 2 of reaction sequence 1.
(10) alpha-D-Glucose 6-phosphate <=> beta-D-Glucose 6-phosphate (R02739, EC 5.3.1.9). Catalysed by glucose-6-phosphate isomerase: KW076_08325.

Further reactions
  Acetyl-CoA => Malonyl-CoA. ATP + Acetyl-CoA + HCO3- <=> ADP + Orthophosphate + Malonyl-CoA (R00742, EC 6.4.1.2). Catalysed by acetyl-CoA/propionyl-CoA/long-chain acyl-CoA carboxylase, biotin carboxylase, biotin carboxyl carrier protein: KW076_04435, KW076_11455.
  3-Hydroxypropionyl-CoA => Propenoyl-CoA. 3-Hydroxypropionyl-CoA <=> Propenoyl-CoA + H2O (R03045, EC 4.2.1.17). Catalysed by 3-hydroxyacyl-CoA dehydrogenase / enoyl-CoA hydratase / 3-hydroxybutyryl-CoA epimerase: KW076_03685.
  Propanoyl-CoA => (S)-Methylmalonyl-CoA. ATP + Propanoyl-CoA + HCO3- <=> ADP + Orthophosphate + (S)-Methylmalonyl-CoA (R01859, EC 6.4.1.3). Catalysed by acetyl-CoA/propionyl-CoA/long-chain acyl-CoA carboxylase, biotin carboxylase, biotin carboxyl carrier protein: KW076_04435, KW076_11455; propionyl-CoA/long-chain acyl-CoA carboxylase carboxyl transferase subunit: KW076_11435.
  Crotonoyl-CoA <=> (S)-3-Hydroxybutanoyl-CoA. (S)-3-Hydroxybutanoyl-CoA <=> Crotonoyl-CoA + H2O (R03026, EC 4.2.1.17). Catalysed by 3-hydroxyacyl-CoA dehydrogenase / enoyl-CoA hydratase / 3-hydroxybutyryl-CoA epimerase: KW076_03685.
  (S)-3-Hydroxybutanoyl-CoA <=> Acetoacetyl-CoA. (S)-3-Hydroxybutanoyl-CoA + NAD+ <=> Acetoacetyl-CoA + NADH + H+ (R01975, EC 1.1.1.35). Catalysed by 3-hydroxyacyl-CoA dehydrogenase / enoyl-CoA hydratase / 3-hydroxybutyryl-CoA epimerase: KW076_03685.
  Acetoacetyl-CoA <=> Acetyl-CoA. 2 Acetyl-CoA <=> CoA + Acetoacetyl-CoA (R00238, EC 2.3.1.16, 2.3.1.9). Catalysed by acetyl-CoA C-acetyltransferase: KW076_03650, KW076_03680, KW076_04295, KW076_08175, KW076_10485.
  Pyruvate => Oxaloacetate. ATP + Pyruvate + HCO3- <=> ADP + Orthophosphate + Oxaloacetate (R00344, EC 6.4.1.1). Catalysed by pyruvate carboxylase: KW076_07105.
  Hydrogen peroxide => Oxygen. 2 Hydrogen peroxide <=> Oxygen + 2 H2O (R00009, EC 1.11.1.6). Catalysed by catalase: KW076_00840, KW076_12070.
  Glycine => L-Serine. 5,10-Methylenetetrahydrofolate + Glycine + H2O <=> Tetrahydrofolate + L-Serine (R00945, EC 2.1.2.1). Catalysed by glycine hydroxymethyltransferase: KW076_12065.
  Acetate => Acetyl-CoA. ATP + Acetate + CoA <=> AMP + Diphosphate + Acetyl-CoA (R00235, EC 6.2.1.1). Catalysed by acetyl-CoA synthetase: KW076_00445, acs (KW076_00730), acs (KW076_04905), KW076_12385.
  Formate + Tetrahydrofolate => 10-Formyltetrahydrofolate. Tetrahydrofolate + Formate + ATP <=> ADP + Orthophosphate + 10-Formyltetrahydrofolate (R00943, EC 6.3.4.3). Catalysed by formate--tetrahydrofolate ligase: KW076_01955.
  10-Formyltetrahydrofolate => 5,10-Methenyltetrahydrofolate. 5,10-Methenyltetrahydrofolate + H2O <=> 10-Formyltetrahydrofolate + H+ (R01655, EC 3.5.4.9). Catalysed by methylenetetrahydrofolate dehydrogenase (NADP+) / methenyltetrahydrofolate cyclohydrolase: KW076_12060.
  5,10-Methenyltetrahydrofolate => 5,10-Methylenetetrahydrofolate. 5,10-Methylenetetrahydrofolate + NADP+ <=> 5,10-Methenyltetrahydrofolate + NADPH (R01220, EC 1.5.1.5). Catalysed by methylenetetrahydrofolate dehydrogenase (NADP+) / methenyltetrahydrofolate cyclohydrolase: KW076_12060.
  Propanoyl-CoA => Propenoyl-CoA. Propanoyl-CoA + Oxygen <=> Propenoyl-CoA + Hydrogen peroxide (R12356, EC 1.3.3.6). Catalysed by acyl-CoA oxidase: KW076_08185.
  3-Oxopropanoate => Acetyl-CoA. 3-Oxopropanoate + CoA + NAD+ <=> Acetyl-CoA + CO2 + NADH + H+ (R00705, EC 1.2.1.18, 1.2.1.27). Catalysed by malonate-semialdehyde dehydrogenase (acetylating) / methylmalonate-semialdehyde dehydrogenase: KW076_00460.
  3-Oxopropanoate => Acetyl-CoA. 3-Oxopropanoate + CoA + NADP+ <=> Acetyl-CoA + CO2 + NADPH + H+ (R00706, EC 1.2.1.18). Catalysed by malonate-semialdehyde dehydrogenase (acetylating) / methylmalonate-semialdehyde dehydrogenase: KW076_00460.
  D-Ribose 5-phosphate <=> 5-Phospho-alpha-D-ribose 1-diphosphate. ATP + D-Ribose 5-phosphate <=> AMP + 5-Phospho-alpha-D-ribose 1-diphosphate (R01049, EC 2.7.6.1). Catalysed by ribose-phosphate pyrophosphokinase: KW076_11680.
  2-Oxoglutarate <=> L-Glutamate. L-Glutamate + NADP+ + H2O <=> 2-Oxoglutarate + Ammonia + NADPH + H+ (R00248, EC 1.4.1.3). Catalysed by glutamate dehydrogenase (NAD(P)+): KW076_02325.
  Pyruvate => Acetyl-CoA. Pyruvate + CoA + NAD+ <=> Acetyl-CoA + CO2 + NADH + H+ (R00209, EC 1.2.1.104). Catalysed by pyruvate dehydrogenase E1 component: aceE (KW076_09635); dihydrolipoyl dehydrogenase: lpdA; pyruvate dehydrogenase E2 component (dihydrolipoyllysine-residue acetyltransferase): sucB (KW076_07350).
  Butanoyl-CoA => Crotonoyl-CoA. Butanoyl-CoA + FAD <=> FADH2 + Crotonoyl-CoA (R01175, EC 1.3.3.6). Catalysed by acyl-CoA oxidase: KW076_08185.
  (S)-3-Hydroxybutanoyl-CoA <=> Acetoacetyl-CoA. (S)-3-Hydroxybutanoyl-CoA + NADP+ <=> Acetoacetyl-CoA + NADPH + H+ (R01976, EC 1.1.1.157). Catalysed by 3-hydroxybutyryl-CoA dehydrogenase: KW076_03835, KW076_10510.
  2-Oxoglutarate => Succinyl-CoA. 2-Oxoglutarate + CoA + NAD+ <=> Succinyl-CoA + CO2 + NADH + H+ (R08549, EC 1.2.1.105). Catalysed by dihydrolipoyl dehydrogenase: lpdA; multifunctional 2-oxoglutarate metabolism enzyme: KW076_10405.
  alpha-D-Glucose 6-phosphate <=> beta-D-Fructose 6-phosphate (R02740, EC 5.3.1.9). Catalysed by glucose-6-phosphate isomerase: KW076_08325.
  L-Serine => Ammonia + Pyruvate. L-Serine <=> Pyruvate + Ammonia (R00220, EC 4.3.1.17, 4.3.1.19). Catalysed by L-serine dehydratase: KW076_00505; threonine dehydratase: ilvA (KW076_11875).
  D-Gluconic acid => 6-Phospho-D-gluconate. ATP + D-Gluconic acid <=> ADP + 6-Phospho-D-gluconate (R01737, EC 2.7.1.12). Catalysed by gluconokinase: KW076_05880.
  Formaldehyde => Formate. Formaldehyde + NAD+ + H2O <=> Formate + NADH + H+ (R00604, EC 1.2.1.46). Catalysed by glutathione-independent formaldehyde dehydrogenase: KW076_12250.

This pathway is Carbon metabolism - Micrococcus porci.
KEGG pathway mpor01200
Class: Pathway map

Modules complete in this genome
  Serine biosynthesis, glycerate-3P => serine (M00020)
  Cysteine biosynthesis, serine => cysteine (M00021)
  Citrate cycle, first carbon oxidation, oxaloacetate => 2-oxoglutarate (M00010)
  Citrate cycle, second carbon oxidation, 2-oxoglutarate => oxaloacetate (M00011)
  Glyoxylate cycle (M00012)
  Glycolysis, core module involving three-carbon compounds (M00002)
  PRPP biosynthesis, ribose-5P => PRPP (M00005)
  Glycolysis (Embden-Meyerhof pathway), glucose => pyruvate (M00001)
  Pentose phosphate pathway, non-oxidative phase, fructose-6P => ribose-5P (M00007)
  Citrate cycle (TCA cycle, Krebs cycle) (M00009)
  Glycine cleavage system (M00621)
  Phosphate acetyltransferase-acetate kinase pathway, acetyl-CoA => acetate (M00579)
  Pyruvate oxidation, pyruvate => acetyl-CoA (M00307)
  Methylcitrate cycle (M00982)
